One subsystem of AGORA2 Bacteroides vulgatus ERR2230095, a genome-scale metabolic model of Bacteroides vulgatus ERR2230095, version 2.01: 8 reactions and 4 genes.

reaction | equation | compartment | EC | gene rule | PMID
N-acetylglutamate synthase | Acetyl-CoA + L-glutamate → N-acetyl-L-glutamate(2-) + CoA + H+ | cytosol | 2.3.1.1 | - | -
Acetylornithine deacetylase, reversible | N(2)-acetyl-L-ornithine + H2O ⇌ Acetate + Ornithine | cytosol | 3.5.1.14, 3.5.1.16 | ERR2230095.contigs.RAST.CDS.657 | -
ornithine carbamoyltransferase | Carbamoyl phosphate + Ornithine ⇌ L-citrulline + H+ + phosphate | cytosol | 2.1.3.3 | ERR2230095.contigs.RAST.CDS.3723 | -
Ornithine Decarboxylase | H+ + Ornithine → CO2 + Putrescine | cytosol | 4.1.1.17 | - | -
Spermidine Synthase | S-Adenosylmethioninamine + Putrescine → 5-Methylthioadenosine + H+ + Spermidine | cytosol | 2.5.1.16 | - | -
N-acetyl-g-glutamyl-phosphate reductase | 2-acetamido-5-oxopentanoate + NADP+ + phosphate ⇌ N-acetyl-L-gamma-glutamyl phosphate(3-) + H+ + NADPH | cytosol | 1.2.1.38 | ERR2230095.contigs.RAST.CDS.786 | -
Arginase | L-arginine + H2O → Ornithine + Urea | cytosol | 3.5.3.1 | ERR2230095.contigs.RAST.CDS.1218 | -
L-Glutamate 5-Semialdehyde Dehydratase (Spontaneous) | L-Glutamate 5-semialdehyde → 1-Pyrroline-5-carboxylate + H2O + H+ | cytosol | - | - | -

Subsystem: Urea cycle